Gut microbiome atlas model msp_0455: Thiamine metabolism
Organism: Candidatus Gastranaerophilales sp1 (metagenomic species pangenome msp_0455)
9 reactions.
The model file names no subsystems; reactions are grouped by the subsystem or pathway that their identifiers have in BiGG, VMH, KEGG or MetaCyc, so a group may be only a fragment of its pathway.

- ATP + Toxopyrimidine → ADP + 4-Amino-5-phosphomethyl-2-methylpyrimidine in the cytosol. ATP:4-amino-5-hydroxymethyl-2-methylpyrimidine 5-phosphotransferase (EC 2.7.1.49), no gene assigned.
- ATP + 4-Amino-5-phosphomethyl-2-methylpyrimidine ⇌ ADP + 4-Amino-2-methyl-5-diphosphomethylpyrimidine in the cytosol. ATP:4-amino-2-methyl-5-phosphomethylpyrimidine phosphotransferase (EC 2.7.4.7), no gene assigned.
- H+ + 4-Methyl-5--2-phosphoethyl-thiazole + 4-Amino-2-methyl-5-diphosphomethylpyrimidine ⇌ PPi + Thiamine phosphate in the cytosol. 2-Methyl-4-amino-5-hydroxymethylpyrimidine-diphosphate:4-methyl-5- (EC 2.5.1.3), no gene assigned.
- ATP + Thiamine phosphate ⇌ ADP + TPP in the cytosol. ATP:thiamin-phosphate phosphotransferase (EC 2.7.4.16), no gene assigned.
- H2O + TPP → Phosphate + H+ + Thiamine phosphate in the cytosol. Thiamin diphosphate phosphohydrolase (EC 3.6.1.15), no gene assigned.
- H2O + Thiamine phosphate → Phosphate + H+ + Thiamin in the cytosol. thiamin phosphatase, extracellular (EC 3.1.3.-, 3.1.3.2), no gene assigned.
- ATP + 4-Methyl-5--2-hydroxyethyl-thiazole → ADP + 4-Methyl-5--2-phosphoethyl-thiazole in the cytosol. ATP:4-methyl-5-(2-hydroxyethyl)-thiazole 2-phosphotransferase (EC 2.7.1.50), no gene assigned.
- Pyruvate + H+ + Glyceraldehyde3-phosphate → CO2 + 1-deoxy-D-xylulose5-phosphate in the cytosol. 1-Deoxy-D-xylulose-5-phosphate pyruvate-lyase (carboxylating) (EC 2.2.1.7), no gene assigned.
- L-Cysteine + C15811 ⇌ L-Alanine + C15812 in the cytosol. L-cysteine:[ThiI] sulfurtransferase (EC 2.8.1.7), no gene assigned.